One subsystem of S20_minglc_871_04-11-2021 (andreas-wagner-uzh/community-assembly-2022), a genome-scale metabolic model of an organism or community that the file does not name: 5 reactions.
The model file names no subsystems; reactions are grouped by the subsystem or pathway that their identifiers have in BiGG, VMH, KEGG or MetaCyc, so a group may be only a fragment of its pathway.

- H2O + NAD + p-Hydroxybenzaldehyde <=> NADH + H+ + 4hbz in the cytosol. 4-hydroxybenzaldehyde:NAD+ oxidoreductase, no gene assigned.
- H2O + NADP + Benzaldehyde => NADPH + H+ + Benzoate in the cytosol. benzaldehyde:NADP+ oxidoreductase, no gene assigned.
- NADPH + O2 + H+ + m-Cresol => H2O + NADP + 3-Methylcatechol in the cytosol. 3-Cresol,NADPH:oxogen oxidoreductase (2-hydroxylating), no gene assigned.
- NAD + Phenylcarbinol <=> NADH + H+ + Benzaldehyde in the cytosol. Benzyl alcohol:NAD+ oxidoreductase, no gene assigned.
- H2O + NAD + Benzaldehyde <=> NADH + H+ + Benzoate in the cytosol. Benzaldehyde:NAD+ oxidoreductase, no gene assigned.

Subsystem: Toluene degradation